D-Glutamine and D-glutamate metabolism in Lactiplantibacillus plantarum
Subsystem of Lactobacillus plantarum strain P67 (Tjmoutinho/Lactobacillus), a genome-scale metabolic model of Lactiplantibacillus plantarum. It holds 3 reactions and 3 genes.
The model file names no subsystems; reactions are grouped by the subsystem or pathway that their identifiers have in BiGG, VMH, KEGG or MetaCyc, so a group may be only a fragment of its pathway.

reaction | equation | compartment | EC | gene rule | PMID
rxn00193_c: glutamate racemase | L-Glutamate <=> D-Glutamate | cytosol | 5.1.1.3 | 1590_._332_._peg_._2257 or 1590_._332_._peg_._2454 | -
rxn02008_c: UDP-N-acetylmuramoyl-L-alanine:D-glutamate ligase(ADP-forming) | ATP + D-Glutamate + UDP-N-acetylmuramoyl-L-alanine => ADP + Phosphate + H+ + UDP-N-acetylmuramoyl-L-alanyl-D-glutamate | cytosol | 6.3.2.9 | 1590_._332_._peg_._2444 | -
rxn02286_c: UDP-N-acetylmuramate:L-alanine ligase (ADP-forming) | ATP + L-Alanine + UDP-MurNAc => ADP + Phosphate + H+ + UDP-N-acetylmuramoyl-L-alanine | cytosol | 6.3.2.8 | - | -